Stanieria-Cyanosphaera (paromita98/RECONSTRUCTION-OF-GENOME-SCALE-METABOLIC-MODEL): L-tryptophan degradation IV (via indole-3-lactate)
Organism: Stanieria cyanosphaera
9 reactions and 2 genes.

1. L-Tryptophan:2-oxoglutarate aminotransferase, EC 2.6.1.1, 2.6.1.57, 2.6.1.27
   2-Oxoglutarate + L-Tryptophan ⇌ L-Glutamate + Indolepyruvate  (cytosol)
   Genes: NC_019748_1_1946043_1944889

2. 5-Hydroxy-L-tryptophan:2-oxoglutarate aminotransferase, EC 2.6.1.1, 2.6.1.57, 2.6.1.27
   2-Oxoglutarate + 5-Hydroxy-L-tryptophan ⇌ L-Glutamate + 5-Hydroxyindolepyruvate  (cytosol)
   Genes: NC_019748_1_1946043_1944889

3. Indolelactate:NAD+ oxidoreductase, EC 1.1.1.110, 1.1.1.222
   NAD + Indolelactate ⇌ H+ + NADH + Indolepyruvate  (cytosol)
   Genes: NC_019748_1_2325926_2324946

4. Phenyllactate:NAD+ oxidoreductase, EC 1.1.1.110, 1.1.1.222
   NAD + PLCT ⇌ H+ + NADH + Phenylpyruvate  (cytosol)
   Genes: NC_019748_1_2325926_2324946

5. Phenyllactate:NADP+ oxidoreductase, EC 1.1.1.110, 1.1.1.222
   NADP + PLCT ⇌ H+ + NADPH + Phenylpyruvate  (cytosol)
   Genes: NC_019748_1_2325926_2324946

6. 4-hydroxyphenyllactate:NAD+ oxidoreductase, EC 1.1.1.110, 1.1.1.222
   NAD + HPL ⇌ H+ + NADH + p-hydroxyphenylpyruvate  (cytosol)
   Genes: NC_019748_1_2325926_2324946

7. (R)-3-(4-hydroxyphenyl)lactate:NAD+ 2-oxidoreductase, EC 1.1.1.110, 1.1.1.222
   NAD + (R)-3-(4-Hydroxyphenyl)lactate ⇌ H+ + NADH + p-hydroxyphenylpyruvate  (cytosol)
   Genes: NC_019748_1_2325926_2324946

8. 4-Hydroxyphenyllactate:NADP+ oxidoreductase, EC 1.1.1.110, 1.1.1.222
   NADP + HPL ⇌ H+ + NADPH + p-hydroxyphenylpyruvate  (cytosol)
   Genes: NC_019748_1_2325926_2324946

9. (R)-3-(4-hydroxyphenyl)lactate:NADP+ 2-oxidoreductase, EC 1.1.1.110, 1.1.1.222
   NADP + (R)-3-(4-Hydroxyphenyl)lactate ⇌ H+ + NADPH + p-hydroxyphenylpyruvate  (cytosol)
   Genes: NC_019748_1_2325926_2324946